poly(ribitol phosphate) wall teichoic acid biosynthesis I (B. subtilis) in Clostridium sp.
Subsystem of Generated by homology with MetaCyc database (JunGeng/Microbiota-D3), a genome-scale metabolic model of Clostridium sp.. It holds 4 reactions and 5 genes.

1. glycerol-3-phosphate cytidylyltransferase, EC 2.7.7.39
   CTP + sn-glycerol 3-phosphate + H+ -> CDP-glycerol + diphosphate  (system)
   Genes: WP_044945138.1
   Rhea 13362; KEGG R00856

2. polyisoprenyl-teichoic acid--peptidoglycan teichoic acid transferase
   ditrans,octacis-undecaprenyldiphospho-[(N-acetyl-beta-D-glucosaminyl)-(1,4)-]-N-acetyl-alpha-D-muramoyl-L-alanyl-gamma-D-glutamyl-meso-2,6-diaminopimeloyl-D-alanyl-D-alanine + 4-O-[4-O-(D-alanyl)-2-O-(beta-D-glucosyl)-ribityl]n-(ribityl)-(2R)-glycerophospho]-N-acetyl-beta-D-mannosaminyl-(1->4)-N-acetyl-alpha-D-glucosaminyl-diphospho-ditrans,octacis-undecaprenol + H2O -> di-trans,octa-cis-undecaprenyl phosphate + 2 H+ + Rbo-P-Teichoic-Bacillus-peptidoglycan + di-trans,octa-cis-undecaprenyl diphosphate  (system)
   Genes: WP_147554308.1

3. teichoic acid transporter
   ATP + H2O -> ADP + H+ + phosphate  (system)
   Genes: WP_008400727.1 or WP_008402447.1

4. teichoic acid ribitol-phosphate primase, EC 2.7.8.46
   CDP-ribitol + Gro-P-ManNAc-GlcNAc-PP-undecaprenol -> CMP + Rib-ol-P-Gro-P-ManNAc-GlcNAc-PP-undecaprenol + H+  (system)
   Genes: WP_008402431.1
   Rhea 50913

Genes: WP_044945138.1, WP_147554308.1, WP_008400727.1, WP_008402447.1, WP_008402431.1